Idiomarina loihiensis L2TR (ModelSEED/ProjectNotebooks): Vitamin B6 metabolism
Organism: Idiomarina loihiensis L2TR
8 reactions and 7 genes.
The model file names no subsystems; reactions are grouped by the subsystem or pathway that their identifiers have in BiGG, VMH, KEGG or MetaCyc, so a group may be only a fragment of its pathway.

1. O-Phospho-4-hydroxy-L-threonine:2-oxoglutarate aminotransferase, EC 2.6.1.52
   4-(Phosphonooxy)-threonine + 2-Oxoglutarate <=> 2-Oxo-3-hydroxy-4-phosphobutanoate + L-Glutamate  (cytosol)
   Genes: peg_1611

2. 4-phospho-D-erythronate:NAD+ 2-oxidoreductase, EC 1.1.1.290
   NAD + 4-Phosphoerythronate <=> NADH + 2-Oxo-3-hydroxy-4-phosphobutanoate + H+  (cytosol)
   Genes: peg_952

3. NAD-dependent threonine 4-phosphate dehydrogenase, EC 1.1.1.262
   NAD + 4-(Phosphonooxy)-threonine <=> NADH + 2-Amino-3-oxo-4-phosphonooxybutyrate + H+  (cytosol)
   Genes: peg_2218

4. rxn05116
   2-Amino-3-oxo-4-phosphonooxybutyrate + H+ => 3-Amino-2-oxopropyl phosphate + CO2  (cytosol)
   Genes: none (spontaneous)

5. pyridoxine 5'-phosphate synthase, EC 2.6.99.2
   3-Amino-2-oxopropyl phosphate + 1-deoxy-D-xylulose5-phosphate => 2 H2O + Phosphate + Pyridoxine phosphate + 2 H+  (cytosol)
   Genes: peg_636

6. Pyridoxine 5-phosphate:oxygen oxidoreductase (deaminating), EC 1.4.3.5
   O2 + Pyridoxine phosphate => H2O2 + Pyridoxal phosphate  (cytosol)
   Genes: peg_1329

7. Pyridoxamine-5'-phosphate:oxygen oxidoreductase (deaminating), EC 1.4.3.5
   H2O + O2 + Pyridoxamine phosphate => NH3 + H2O2 + Pyridoxal phosphate  (cytosol)
   Genes: peg_1329

8. D-erythrose 4-phosphate:NAD+ oxidoreductase, EC 1.2.1.72
   H2O + NAD + D-Erythrose4-phosphate <=> NADH + 2 H+ + 4-Phosphoerythronate  (cytosol)
   Genes: peg_2113 or peg_2200

Genes: peg_636, peg_952, peg_1611, peg_2218, peg_1329, peg_2113, peg_2200